Tyrosine metabolism in Methylococcus capsulatus (strain ATCC 33009 / NCIMB 11132 / Bath)
Subsystem of Path2Models BMID000000141026, a genome-scale metabolic model of Methylococcus capsulatus (strain ATCC 33009 / NCIMB 11132 / Bath). It holds 6 reactions and 4 genes.
The model assigns no subsystems; reactions are grouped by the KEGG pathway of their KEGG reaction, so a group may be only a fragment of its pathway. Arrows are two-way because the pipeline did not curate directions.

1. Succinate-semialdehyde:NADP+ oxidoreductase, EC 1.2.1.16, 1.2.1.79
   2 H(+) + succinate(2-) + NADPH <-> 4-oxobutanoate + H2O + NADP(+)  (intracellular)
   Genes: MCA_RS08650 [MCA1756]

2. Succinate-semialdehyde:NAD+ oxidoreductase, EC 1.2.1.16, 1.2.1.24
   2 H(+) + NADH(2-) + succinate(2-) <-> 4-oxobutanoate + H2O + NAD(+)  (intracellular)
   Genes: MCA_RS08650 [MCA1756]

3. 3,4-dihydroxyphenylethyleneglycol:NAD+ oxidoreductase, EC 1.1.1.1
   3,4-dihydroxyphenylethyleneglycol + NAD(+) <-> H(+) + NADH(2-) + 3,4-dihydroxymandelaldehyde  (intracellular)
   Genes: MCA_RS03830 [MCA0775]

4. L-tyrosine:2-oxoglutarate aminotransferase, EC 2.6.1.1, 2.6.1.5, 2.6.1.57, 2.6.1.9
   2-oxoglutarate + L-tyrosine zwitterion <-> 3-(4-hydroxyphenyl)pyruvate + L-glutamate  (intracellular)
   Genes: MCA_RS10785 [MCA2202] or hisC [MCA1113] or hisC [MCA1417]

5. L-Tyrosine:oxygen oxidoreductase (deaminating), EC 1.4.3.2
   H(+) + H2O + dioxygen + L-tyrosine zwitterion <-> H(+) + NH4(+) + 3-(4-hydroxyphenyl)pyruvate + hydrogen peroxide  (intracellular)
   Genes: hisC [MCA1113] or hisC [MCA1417] or MCA_RS10785 [MCA2202]

6. L-tyrosine:pyruvate aminotransferase, EC 2.6.1.58
   pyruvate + L-tyrosine zwitterion <-> 3-(4-hydroxyphenyl)pyruvate + L-alanine zwitterion  (intracellular)
   Genes: hisC [MCA1113] or hisC [MCA1417] or MCA_RS10785 [MCA2202]

Genes: MCA_RS08650, MCA_RS03830, MCA_RS10785, hisC